Path2Models BMID000000141904: Primary bile acid biosynthesis
Organism: Ketogulonicigenium vulgare (strain Y25)
1 reaction.
The model assigns no subsystems; reactions are grouped by the KEGG pathway of their KEGG reaction, so a group may be only a fragment of its pathway. Arrows are two-way because the pipeline did not curate directions.

reaction | equation | compartment | EC | gene rule | PMID
MNXR5927_i: Glycocholate amidohydrolase | glycocholate + H2O ⇌ glycine + cholate | intracellular | 3.5.1.24 | - | -